Glutathione metabolism in butyrate-producing bacterium SS3/4 - [Clostridium] sp. CAG:81 (metagenomic species pangenome msp_0898)
Subsystem of Gut microbiome atlas model msp_0898, a genome-scale metabolic model of butyrate-producing bacterium SS3/4 - [Clostridium] sp. CAG:81 (metagenomic species pangenome msp_0898). It holds 4 reactions.
The model file names no subsystems; reactions are grouped by the subsystem or pathway that their identifiers have in BiGG, VMH, KEGG or MetaCyc, so a group may be only a fragment of its pathway.

reaction | equation | compartment | EC | gene rule | PMID
rxn00350: glutathione hydralase (periplasmic) | H2O + GSH <-> L-Glutamate + Cys-Gly | cytosol | 2.3.2.2, 3.4.11.4 | - | -
rxn00650: membrane alanyl aminopeptidase | H2O + Cys-Gly <-> Glycine + L-Cysteine | cytosol | 3.4.11.2, 3.4.11.1, 3.4.11.23, 3.4.13.3 | - | -
rxn05952: (5-Glutamyl)-peptide:amino-acid 5-glutamyltransferase | GSH + L-Amino acid <-> Cys-Gly + (5-L-Glutamyl)-L-amino acid | cytosol | 2.3.2.2 | - | -
rxn12049: S-adenosylmethioninamine:cadaverine 3-aminopropyltransferase | S-Adenosylmethioninamine + Cadaverine -> H+ + 5-Methylthioadenosine + Aminopropylcadaverine | cytosol | 2.5.1.16 | - | -